Cardiolipin Biosynthesis CL(22:6(4Z,7Z,10Z,13Z,16Z,19Z)/18:0/18:2(9Z,12Z)/20:5(5Z,8Z,11Z,14Z,17Z)) (SMP0696215)

Organism: Rattus norvegicus
Category: Metabolite Pathway / Metabolic

Summary:
Cardiolipin (CL) is an important component of the inner mitochondrial membrane where it constitutes about 20% of the total lipid composition. It is essential for the optimal function of numerous enzymes that are involved in mitochondrial energy metabolism (Wikipedia). Cardiolipin biosynthesis occurs mainly in the mitochondria, but there also exists an alternative synthesis route for CDP-diacylglycerol that takes place in the endoplasmic reticulum. This second route may supplement this pathway. All membrane-localized enzymes are coloured dark green in the image. First, dihydroxyacetone phosphate (or glycerone phosphate) from glycolysis is used by the cytosolic enzyme glycerol-3-phosphate dehydrogenase [NAD(+)] to synthesize sn-glycerol 3-phosphate. Second, the mitochondrial outer membrane enzyme glycerol-3-phosphate acyltransferase esterifies an acyl-group to the sn-1 position of sn-glycerol 3-phosphate to form 1-acyl-sn-glycerol 3-phosphate (lysophosphatidic acid or LPA). Third, the enzyme 1-acyl-sn-glycerol-3-phosphate acyltransferase converts LPA into phosphatidic acid (PA or 1,2-diacyl-sn-glycerol 3-phosphate) by esterifying an acyl-group to the sn-2 position of the glycerol backbone. PA is then transferred to the inner mitochondrial membrane to continue cardiolipin synthesis. Fourth, magnesium-dependent phosphatidate cytidylyltransferase catalyzes the conversion of PA into CDP-diacylglycerol. Fifth, CDP-diacylglycerol--glycerol-3-phosphate 3-phosphatidyltransferase synthesizes phosphatidylglycerophosphate (PGP). Sixth, phosphatidylglycerophosphatase and protein-tyrosine phosphatase dephosphorylates PGP to form phosphatidylglycerol (PG). Last, cardiolipin synthase catalyzes the synthesis of cardiolipin by transferring a phosphatidyl group from a second CDP-diacylglycerol to PG. It requires a divalent metal cation cofactor.

References:
PMID 15057822, PMID 22673903, PMID 15489334, PMID 15632090